One subsystem of KBase model GCF_000317855.1, a genome-scale metabolic model of Streptococcus dysgalactiae subsp. equisimilis AC-2713: 6 reactions and 4 genes.
The model file names no subsystems; reactions are grouped by the subsystem or pathway that their identifiers have in BiGG, VMH, KEGG or MetaCyc, so a group may be only a fragment of its pathway.

1. hydrogenase (ubiquinone-8: 2 protons), EC 1.18.99.1
   2 H+ [cytosol] + H2 [cytosol] + Ubiquinone-8 [cytosol] => 2 H+ [extracellular space] + Ubiquinol-8 [cytosol]
   Genes: SDSE_RS11220

2. quinone reductase, EC 1.6.5.2, 1.6.5.3
   NADH + H+ + 2-Demethylmenaquinone 8 => NAD + 2-Demethylmenaquinol 8  (cytosol)
   Genes: SDSE_RS11215

3. lactate oxidation, EC 1.1.2.3
   L-Lactate + Ubiquinone-8 => Pyruvate + Ubiquinol-8  (cytosol)
   Genes: SDSE_RS15080

4. NADH dehydrogenase (menaquinone-8 & 0 protons), EC 1.6.5.3
   NADH + H+ + Menaquinone 8 => NAD + Menaquinol 8  (cytosol)
   Genes: SDSE_RS11215

5. cytochrome oxidase bd (menaquinol-8: 2 protons)
   0.5 O2 [cytosol] + 2 H+ [cytosol] + Menaquinol 8 [cytosol] => H2O [cytosol] + 2 H+ [extracellular space] + Menaquinone 8 [cytosol]
   Genes: SDSE_RS11220 or SDSE_RS11225

6. L-Lactate dehydrogenase (menaquinone), EC 1.1.2.3
   L-Lactate + Menaquinone 8 => Pyruvate + Menaquinol 8  (cytosol)
   Genes: SDSE_RS15080

Subsystem: Oxidative Phosphorylation